One subsystem of 638 (emmaatlls/git_repository_emma), a genome-scale metabolic model of an organism or community that the file does not name: 4 reactions and 1 gene.
The model file names no subsystems; reactions are grouped by the subsystem or pathway that their identifiers have in BiGG, VMH, KEGG or MetaCyc, so a group may be only a fragment of its pathway.

- Cellobiose [extracellular space] + H+ [extracellular space] → Cellobiose [cytosol] + H+ [cytosol]. CELBt2, encoded by PIEJJB_00964.
- Beta D-Galactose [extracellular space] + H+ [extracellular space] → Beta D-Galactose [cytosol] + H+ [cytosol]. GALt2_3, encoded by PIEJJB_00964.
- Alpha D-glucose [extracellular space] + H+ [extracellular space] → Alpha D-glucose [cytosol] + H+ [cytosol]. GLCAt2, encoded by PIEJJB_00964.
- H+ [extracellular space] + D-Sorbitol [extracellular space] → H+ [cytosol] + D-Sorbitol [cytosol]. D sorbitol transport in via proton symport, encoded by PIEJJB_00964.

Subsystem: Secondary transporters